Nucleotide metabolism - Staphylococcus aureus subsp. aureus ED133
KEGG pathway sue01232
Organism: Staphylococcus aureus subsp. aureus ED133 (Prokaryotes > Bacteria > Bacilli > Staphylococcus)
Projected from a reference pathway through KEGG orthologs, so not all of it need apply to this organism.
Class: Pathway map

Deoxyribonucleotide biosynthesis, ADP/GDP/CDP/UDP => dATP/dGTP/dCTP/dUTP (module M00053, complete in this genome):
1. ADP => dADP. dADP + Thioredoxin disulfide + H2O <=> Thioredoxin + ADP (R02017, EC 1.17.4.1). Catalysed by ribonucleoside-diphosphate reductase alpha chain: SAOV_0767; ribonucleoside-diphosphate reductase beta chain: nrdF (SAOV_0768).
2. dADP <=> dATP. ATP + dADP <=> ADP + dATP (R01137, EC 2.7.4.6). Catalysed by nucleoside-diphosphate kinase: SAOV_1475.
3. New starting compound: GDP => dGDP. dGDP + Thioredoxin disulfide + H2O <=> GDP + Thioredoxin (R02019, EC 1.17.4.1). Catalysed by ribonucleoside-diphosphate reductase alpha chain: SAOV_0767; ribonucleoside-diphosphate reductase beta chain: nrdF.
4. dGDP <=> dGTP. ATP + dGDP <=> ADP + dGTP (R01857, EC 2.7.4.6). Catalysed by nucleoside-diphosphate kinase: SAOV_1475.
5. New starting compound: CDP => dCDP. dCDP + Thioredoxin disulfide + H2O <=> Thioredoxin + CDP (R02024, EC 1.17.4.1). Catalysed by ribonucleoside-diphosphate reductase alpha chain: SAOV_0767; ribonucleoside-diphosphate reductase beta chain: nrdF.
6. dCDP <=> dCTP. ATP + dCDP <=> ADP + dCTP (R02326, EC 2.7.4.6). Catalysed by nucleoside-diphosphate kinase: SAOV_1475.
7. New starting compound: UDP <=> dUDP. dUDP + Thioredoxin disulfide + H2O <=> Thioredoxin + UDP (R02018, EC 1.17.4.1). Catalysed by ribonucleoside-diphosphate reductase alpha chain: SAOV_0767; ribonucleoside-diphosphate reductase beta chain: nrdF.
8. dUDP <=> dUTP. ATP + dUDP <=> ADP + dUTP (R02331, EC 2.7.4.6). Catalysed by nucleoside-diphosphate kinase: SAOV_1475.

Pyrimidine deoxyribonucleotide biosynthesis, UDP => dTTP (module M00938, complete in this genome):
1. UDP <=> dUDP. Reaction R02018 (SAOV_0767, nrdF), as in step 7 of module M00053.
2. dUDP <=> dUTP. Reaction R02331 (SAOV_1475), as in step 8 of module M00053.
3. dUTP => dUMP. dUTP + H2O <=> dUMP + Diphosphate (R02100, EC 3.6.1.23). Catalysed by dUTP diphosphatase: SAOV_1092, SAOV_1941c.
4. dUMP => dTMP. dUMP + 5,10-Methylenetetrahydrofolate <=> Dihydrofolate + dTMP (R02101, EC 2.1.1.45). Catalysed by thymidylate synthase: SAOV_1436c.
5. dTMP => dTDP. ATP + dTMP <=> ADP + dTDP (R02094, EC 2.7.4.9). Catalysed by dTMP kinase: SAOV_0503.
6. dTDP <=> dTTP. ATP + dTDP <=> ADP + dTTP (R02093, EC 2.7.4.6). Catalysed by nucleoside-diphosphate kinase: SAOV_1475.

Guanine ribonucleotide biosynthesis, IMP => GDP,GTP (module M00050, complete in this genome):
1. IMP => Xanthosine 5'-phosphate. IMP + NAD+ + H2O <=> Xanthosine 5'-phosphate + NADH + H+ (R01130, EC 1.1.1.205). Catalysed by IMP dehydrogenase: guaB (SAOV_0412).
2. Xanthosine 5'-phosphate => GMP. ATP + Xanthosine 5'-phosphate + Ammonia <=> AMP + Diphosphate + GMP (R01230, EC 6.3.5.2). Catalysed by GMP synthase (glutamine-hydrolysing): guaA (SAOV_0413). Alternatively: ATP + Xanthosine 5'-phosphate + L-Glutamine + H2O <=> AMP + Diphosphate + GMP + L-Glutamate (R01231, EC 6.3.5.2). Catalysed by GMP synthase (glutamine-hydrolysing): guaA.
3. GMP <=> GDP. ATP + GMP <=> ADP + GDP (R00332, EC 2.7.4.8). Catalysed by guanylate kinase: gmk (SAOV_1212).
4. GDP <=> GTP. ATP + GDP <=> ADP + GTP (R00330, EC 2.7.4.6). Catalysed by nucleoside-diphosphate kinase: SAOV_1475.

Pyrimidine ribonucleotide biosynthesis, UMP => UDP/UTP,CDP/CTP (module M00052, complete in this genome):
1. UMP <=> UDP. ATP + UMP <=> ADP + UDP (R00158, EC 2.7.4.22). Catalysed by uridylate kinase: SAOV_1260.
2. UDP <=> UTP. ATP + UDP <=> ADP + UTP (R00156, EC 2.7.4.6). Catalysed by nucleoside-diphosphate kinase: SAOV_1475.
3. UTP => CTP. ATP + UTP + Ammonia <=> ADP + Orthophosphate + CTP (R00571, EC 6.3.4.2). Catalysed by CTP synthase: pyrG (SAOV_2168c). Alternatively: ATP + UTP + L-Glutamine + H2O <=> ADP + Orthophosphate + CTP + L-Glutamate (R00573, EC 6.3.4.2). Catalysed by CTP synthase: pyrG.
4. CTP <=> CDP. ATP + CDP <=> ADP + CTP (R00570, EC 2.7.4.6). Catalysed by nucleoside-diphosphate kinase: SAOV_1475.

Adenine ribonucleotide biosynthesis, IMP => ADP,ATP (module M00049, complete in this genome):
1. IMP => N6-(1,2-Dicarboxyethyl)-AMP. GTP + IMP + L-Aspartate <=> GDP + Orthophosphate + N6-(1,2-Dicarboxyethyl)-AMP (R01135, EC 6.3.4.4). Catalysed by adenylosuccinate synthase: purA (SAOV_0017).
2. N6-(1,2-Dicarboxyethyl)-AMP => AMP. N6-(1,2-Dicarboxyethyl)-AMP <=> Fumarate + AMP (R01083, EC 4.3.2.2). Catalysed by adenylosuccinate lyase: purB (SAOV_2010).
3. AMP <=> ADP. ATP + AMP <=> 2 ADP (R00127, EC 2.7.4.3). Catalysed by adenylate kinase: SAOV_2266c.
4. ADP <=> ATP. ATP + NDP <=> ADP + Nucleoside triphosphate (R00331, EC 2.7.4.6). Catalysed by nucleoside-diphosphate kinase: SAOV_1475.

Further reactions:
Adenosine => Inosine. Adenosine + H2O <=> Inosine + Ammonia (R01560, EC 3.5.4.4). Catalysed by purine-nucleoside/S-methyl-5'-thioadenosine phosphorylase / adenosine deaminase: SAOV_1188.
Inosine <=> Hypoxanthine. Inosine + Orthophosphate <=> Hypoxanthine + alpha-D-Ribose 1-phosphate (R01863, EC 2.4.2.1). Catalysed by purine-nucleoside phosphorylase: deoD1 (SAOV_0083), SAOV_2178; purine-nucleoside/S-methyl-5'-thioadenosine phosphorylase / adenosine deaminase: SAOV_1188.
Guanosine <=> Guanine. Guanosine + Orthophosphate <=> Guanine + alpha-D-Ribose 1-phosphate (R02147, EC 2.4.2.1). Catalysed by purine-nucleoside phosphorylase: deoD1, SAOV_2178; purine-nucleoside/S-methyl-5'-thioadenosine phosphorylase / adenosine deaminase: SAOV_1188.
Adenine <=> AMP. AMP + Diphosphate <=> Adenine + 5-Phospho-alpha-D-ribose 1-diphosphate (R00190, EC 2.4.2.7). Catalysed by adenine phosphoribosyltransferase: apt (SAOV_1632).
Hypoxanthine => IMP. IMP + Diphosphate <=> Hypoxanthine + 5-Phospho-alpha-D-ribose 1-diphosphate (R01132, EC 2.4.2.8). Catalysed by hypoxanthine phosphoribosyltransferase: SAOV_0532.
GMP => IMP. IMP + Ammonia + NADP+ <=> GMP + NADPH + H+ (R01134, EC 1.7.1.7). Catalysed by GMP reductase: SAOV_1350.
Deoxyguanosine => dGMP. ATP + Deoxyguanosine <=> ADP + dGMP (R01967, EC 2.7.1.113). Catalysed by deoxyguanosine kinase: SAOV_0592c.
Deoxyguanosine <=> Guanine. Deoxyguanosine + Orthophosphate <=> Guanine + 2-Deoxy-D-ribose 1-phosphate (R01969, EC 2.4.2.1). Catalysed by purine-nucleoside phosphorylase: deoD1, SAOV_2178.
Guanine => GMP. GMP + Diphosphate <=> Guanine + 5-Phospho-alpha-D-ribose 1-diphosphate (R01229, EC 2.4.2.22, 2.4.2.8). Catalysed by hypoxanthine phosphoribosyltransferase: SAOV_0532; xanthine phosphoribosyltransferase: xpt (SAOV_0410).
dGMP <=> dGDP. ATP + dGMP <=> ADP + dGDP (R02090, EC 2.7.4.8). Catalysed by guanylate kinase: gmk.
Uracil => UMP. UMP + Diphosphate <=> Uracil + 5-Phospho-alpha-D-ribose 1-diphosphate (R00966, EC 2.4.2.9). Catalysed by uracil phosphoribosyltransferase: upp (SAOV_2153c); pyrimidine operon attenuation protein / uracil phosphoribosyltransferase: SAOV_1201.
Uridine => UMP. ATP + Uridine <=> ADP + UMP (R00964, EC 2.7.1.48). Catalysed by uridine kinase: udk (SAOV_1609).
Uridine => UMP. GTP + Uridine <=> GDP + UMP (R00968, EC 2.7.1.48). Catalysed by uridine kinase: udk.
Uridine <=> Uracil. Uridine + Orthophosphate <=> Uracil + alpha-D-Ribose 1-phosphate (R01876, EC 2.4.2.2). Catalysed by pyrimidine-nucleoside phosphorylase: pyn (SAOV_2176c).
Cytidine => CMP. ATP + Cytidine <=> ADP + CMP (R00513, EC 2.7.1.48). Catalysed by uridine kinase: udk.
CMP <=> CDP. ATP + CMP <=> ADP + CDP (R00512, EC 2.7.4.25). Catalysed by CMP/dCMP kinase: cmk (SAOV_1484).
Cytidine => CMP. GTP + Cytidine <=> GDP + CMP (R00517, EC 2.7.1.48). Catalysed by uridine kinase: udk.
Cytidine => Uridine. Cytidine + H2O <=> Uridine + Ammonia (R01878, EC 3.5.4.5). Catalysed by cytidine deaminase: cdd (SAOV_1568).
Cytidine <=> Cytosine. Cytidine + Orthophosphate <=> Cytosine + alpha-D-Ribose 1-phosphate (R02296, EC 2.4.2.2). Catalysed by pyrimidine-nucleoside phosphorylase: pyn.
dCMP => dUMP. dCMP + H2O <=> dUMP + Ammonia (R01663, EC 3.5.4.12). Catalysed by dCMP deaminase: SAOV_1588.
dUMP => dUDP. ATP + dUMP <=> ADP + dUDP (R02098, EC 2.7.4.9). Catalysed by dTMP kinase: SAOV_0503.
Deoxyuridine => dUMP. ATP + Deoxyuridine <=> ADP + dUMP (R02099, EC 2.7.1.21). Catalysed by thymidine kinase: SAOV_2160c.
Deoxycytidine => dCMP. ATP + Deoxycytidine <=> ADP + dCMP (R01666, EC 2.7.1.74). Catalysed by deoxyadenosine/deoxycytidine kinase: SAOV_0591c.
dCMP <=> dCDP. ATP + dCMP <=> ADP + dCDP (R01665, EC 2.7.4.25). Catalysed by CMP/dCMP kinase: cmk.
Deoxycytidine => Deoxyuridine. Deoxycytidine + H2O <=> Deoxyuridine + Ammonia (R02485, EC 3.5.4.5). Catalysed by cytidine deaminase: cdd.
Thymidine => dTMP. ATP + Thymidine <=> ADP + dTMP (R01567, EC 2.7.1.21). Catalysed by thymidine kinase: SAOV_2160c.
Thymidine <=> Thymine. Thymidine + Orthophosphate <=> Thymine + 2-Deoxy-D-ribose 1-phosphate (R01570, EC 2.4.2.2). Catalysed by pyrimidine-nucleoside phosphorylase: pyn.
Adenosine <=> Adenine. Adenosine + Orthophosphate <=> Adenine + alpha-D-Ribose 1-phosphate (R01561, EC 2.4.2.1). Catalysed by purine-nucleoside phosphorylase: deoD1, SAOV_2178; purine-nucleoside/S-methyl-5'-thioadenosine phosphorylase / adenosine deaminase: SAOV_1188.
Xanthine => Xanthosine 5'-phosphate. Xanthosine 5'-phosphate + Diphosphate <=> Xanthine + 5-Phospho-alpha-D-ribose 1-diphosphate (R02142, EC 2.4.2.22, 2.4.2.8). Catalysed by hypoxanthine phosphoribosyltransferase: SAOV_0532; xanthine phosphoribosyltransferase: xpt.
Xanthosine <=> Xanthine. Xanthosine + Orthophosphate <=> Xanthine + alpha-D-Ribose 1-phosphate (R02297, EC 2.4.2.1). Catalysed by purine-nucleoside phosphorylase: deoD1, SAOV_2178.
ATP => dATP. ATP + Formate <=> dATP + CO2 + H2O (R11634, EC 1.1.98.6). Catalysed by ribonucleoside-triphosphate reductase (formate): SAOV_2663c.
GTP => dGTP. GTP + Formate <=> dGTP + CO2 + H2O (R11633, EC 1.1.98.6). Catalysed by ribonucleoside-triphosphate reductase (formate): SAOV_2663c.
UTP => dUTP. UTP + Formate <=> dUTP + CO2 + H2O (R11635, EC 1.1.98.6). Catalysed by ribonucleoside-triphosphate reductase (formate): SAOV_2663c.
CTP => dCTP. CTP + Formate <=> dCTP + CO2 + H2O (R11636, EC 1.1.98.6). Catalysed by ribonucleoside-triphosphate reductase (formate): SAOV_2663c.
XTP => Xanthosine 5'-phosphate. XTP + H2O <=> Xanthosine 5'-phosphate + Diphosphate (R02720, EC 3.6.1.66). Catalysed by XTP/dITP diphosphohydrolase: SAOV_1148.
dIDP <=> dITP. ATP + dIDP <=> ADP + dITP (R03530, EC 2.7.4.6). Catalysed by nucleoside-diphosphate kinase: SAOV_1475.
dITP => 2'-Deoxyinosine 5'-phosphate. dITP + H2O <=> 2'-Deoxyinosine 5'-phosphate + Diphosphate (R03531, EC 3.6.1.66). Catalysed by XTP/dITP diphosphohydrolase: SAOV_1148.
Deoxyinosine <=> Hypoxanthine. Deoxyinosine + Orthophosphate <=> Hypoxanthine + 2-Deoxy-D-ribose 1-phosphate (R02748, EC 2.4.2.1). Catalysed by purine-nucleoside phosphorylase: deoD1, SAOV_2178.
IDP <=> ITP. ATP + IDP <=> ADP + ITP (R00722, EC 2.7.4.6). Catalysed by nucleoside-diphosphate kinase: SAOV_1475.
dAMP <=> dADP. ATP + dAMP <=> ADP + dADP (R01547, EC 2.7.4.3). Catalysed by adenylate kinase: SAOV_2266c.
Deoxyadenosine => dAMP. ATP + Deoxyadenosine <=> ADP + dAMP (R02089, EC 2.7.1.76). Catalysed by deoxyadenosine/deoxycytidine kinase: SAOV_0591c.
Deoxyadenosine <=> Adenine. Deoxyadenosine + Orthophosphate <=> Adenine + 2-Deoxy-D-ribose 1-phosphate (R02557, EC 2.4.2.1). Catalysed by purine-nucleoside phosphorylase: deoD1, SAOV_2178.

Modules complete in this genome:
Adenine ribonucleotide biosynthesis, IMP => ADP,ATP (M00049)
Guanine ribonucleotide biosynthesis, IMP => GDP,GTP (M00050)
Pyrimidine ribonucleotide biosynthesis, UMP => UDP/UTP,CDP/CTP (M00052)
Deoxyribonucleotide biosynthesis, ADP/GDP/CDP/UDP => dATP/dGTP/dCTP/dUTP (M00053)
Pyrimidine deoxyribonucleotide biosynthesis, UDP => dTTP (M00938)
